Thiamine metabolism in Legionella longbeachae NSW150
Subsystem of KBase model GCF_000091785.1, a genome-scale metabolic model of Legionella longbeachae NSW150. It holds 8 reactions and 6 genes.
The model file names no subsystems; reactions are grouped by the subsystem or pathway that their identifiers have in BiGG, VMH, KEGG or MetaCyc, so a group may be only a fragment of its pathway.

- ATP + Toxopyrimidine <-> ADP + H+ + 4-Amino-5-phosphomethyl-2-methylpyrimidine in the cytosol. ATP:4-amino-5-hydroxymethyl-2-methylpyrimidine 5-phosphotransferase (EC 2.7.1.49), encoded by thiD [LLO_RS10380] and thiE [LLO_RS04740].
- ATP + H+ + 4-Amino-5-phosphomethyl-2-methylpyrimidine <-> ADP + 4-Amino-2-methyl-5-diphosphomethylpyrimidine in the cytosol. ATP:4-amino-2-methyl-5-phosphomethylpyrimidine phosphotransferase (EC 2.7.4.7), encoded by thiD [LLO_RS10380] and thiE [LLO_RS04740].
- 4-Methyl-5--2-phosphoethyl-thiazole + 4-Amino-2-methyl-5-diphosphomethylpyrimidine <-> PPi + Thiamine phosphate in the cytosol. 2-methyl-4-amino-5-hydroxymethylpyrimidine-diphosphate:4-methyl-5-(2-phosphoethyl)-thiazole 2-methyl-4-aminopyridine-5-methenyltransferase (EC 2.5.1.3), encoded by thiE [LLO_RS04740].
- ATP + H+ + Thiamine phosphate <-> ADP + TPP in the cytosol. ATP:thiamin-phosphate phosphotransferase (EC 2.7.4.16), encoded by thiL [LLO_RS04260].
- ATP + Thiamin <-> AMP + TPP + H+ in the cytosol. ATP:thiamine diphosphotransferase (EC 2.7.6.2), encoded by LLO_RS15725.
- Glycine -> 3 H+ + Iminoglycine in the cytosol. glycine oxidase (EC 1.4.3.19), encoded by LLO_RS04725.
- ATP + 4-Methyl-5--2-hydroxyethyl-thiazole <-> ADP + H+ + 4-Methyl-5--2-phosphoethyl-thiazole in the cytosol. ATP:4-methyl-5-(2-hydroxyethyl)-thiazole 2-phosphotransferase (EC 2.7.1.50), encoded by thiM [LLO_RS05260].
- Pyruvate + H+ + Glyceraldehyde3-phosphate -> CO2 + 1-deoxy-D-xylulose5-phosphate in the cytosol. 1-Deoxy-D-xylulose-5-phosphate pyruvate-lyase (carboxylating) (EC 2.2.1.7), no gene assigned.